# Triacylglycerol Degradation TG(20:1(11Z)/18:3(6Z,9Z,12Z)/16:0) (SMP0013677, PW014541)

Organism: Arabidopsis thaliana
Category: Metabolite Pathway / Metabolic

## Summary
In higher plants, the primary seed storage reserve is triacylglycerol rather than carbohydrates. Thus, triacylglycerol degradation is an important pathway from which plants obtain energy for growth. First, triacylglycerol lipase, an enzyme localized to the oil body (storage vacuole) membrane, catalyzes the conversion of a triglyceride into a 1,2-diglyceride. Second, the predicted enzyme diglyceride lipase (coloured orange in the image) is theorized to catalyze the conversion of a 1,2-diglyceride iinto a 2-acylglycerol. Third, a 2-acylglycerol is spontaneously converted into a 1-monoglyceride. Fourth, acylhydrolase catalyzes the conversion of a 1-monoglyceride into glycerol. Fifth, glycerol kinase catalyzes the conversion of glycerol into glycerol 3-phosphate. Sixth, glycerol-3-phosphate dehydrogenase (coloured dark green in the image), localized to the mitochondrial inner membrane, catalyzes the conversion of glycerol 3-phosphate into glycerone phosphate.

## Steps
1. Water + TG(20:1(11Z)/18:3(6Z,9Z,12Z)/16:0) => DG(20:1(11Z)/18:3(6Z,9Z,12Z)/0:0) + Palmitic acid + Hydrogen Ion; catalysed by triacylglycerol lipase (SDP1); EC 3.1.1.3
2. DG(20:1(11Z)/18:3(6Z,9Z,12Z)/0:0) + Water => MG(0:0/18:3(6Z,9Z,12Z)/0:0) + Hydrogen Ion + 11Z-Eicosenoic acid; catalysed by diglyceride lipase (?); EC 3.1.1.34/3.1.1.79
3. MG(0:0/18:3(6Z,9Z,12Z)/0:0) => MG(18:3(6Z,9Z,12Z)/0:0/0:0); spontaneous
4. Water + MG(18:3(6Z,9Z,12Z)/0:0/0:0) => Glycerol + Gamma-Linolenic acid + Hydrogen Ion; catalysed by acylhydrolase (DSEL); EC 3.1.1.23
5. Glycerol + Adenosine triphosphate <=> Adenosine diphosphate + Hydrogen Ion + Glycerol 3-phosphate; catalysed by glycerol kinase (NHO1); EC 2.7.1.30
6. Transport: Glycerol 3-phosphate [Cytosol] => Glycerol 3-phosphate [Mitochondrial Inner Membrane]; transporter: glycerol 3-phosphate transporter (?)
7. Glycerol 3-phosphate + an electron-transfer quinone => Glycerone phosphate + electron-transfer quinol; catalysed by glycerol-3-phosphate dehydrogenase (SDP6); EC 1.1.5.3

## Linked pathways
diacylglycerol and triacylglycerol biosynthesis via TG(20:1(11Z)/18:3(6Z,9Z,12Z)/16:0)

## Proteins
glycerol kinase (NHO1, Q9M8L4); acylhydrolase (DSEL, O49523); glycerol 3-phosphate transporter (?, Z0Z000); glycerol-3-phosphate dehydrogenase (SDP6, Q9SS48); diglyceride lipase (?, Z0Z000); triacylglycerol lipase (SDP1, Q9LZA6)

## Metabolites
11Z-Eicosenoic acid; Adenosine diphosphate; Adenosine triphosphate; DG(20:1(11Z)/18:3(6Z,9Z,12Z)/0:0); Gamma-Linolenic acid; Glycerol; Glycerol 3-phosphate; Glycerone phosphate; Hydrogen Ion; MG(0:0/18:3(6Z,9Z,12Z)/0:0); MG(18:3(6Z,9Z,12Z)/0:0/0:0); Palmitic acid; TG(20:1(11Z)/18:3(6Z,9Z,12Z)/16:0); Water; an electron-transfer quinone; electron-transfer quinol

## References
PMID 22303259, PMID 21477884, PMID 14756771, PMID 12586344, PMID 11130712, PMID 27862469, PMID 11130713